One subsystem of AGORA 1.03 Clostridium hylemonae DSM 15053, a genome-scale metabolic model of Clostridium hylemonae DSM 15053: 4 reactions and 3 genes.

1. S-adenosylmethione:2-demthylmenaquinone methyltransferase (menaquinone 8)
   2-Demethylmenaquinone 8 + S-Adenosyl-L-methionine <-> S-Adenosyl-L-homocysteine + H+ + Menaquinone 8  (cytosol)
   Genes: 553973.6.peg.3286

2. 2-heptaprenyl-1,4-naphthoquinone methyltransferase (EC 2.1.1.163)
   S-Adenosyl-L-methionine + Demethylphylloquinone <-> S-Adenosyl-L-homocysteine + H+ + phylloquinone  (cytosol)
   Genes: 553973.6.peg.3286

3. Octaprenyl-hydroxybenzoate decarboxylase, EC 4.1.1.98
   3-Octaprenyl-4-hydroxybenzoate + H+ -> 2-Octaprenylphenol + CO2  (cytosol)
   Genes: 553973.6.peg.3041

4. R04987
   2-Octaprenylphenol + H+ + NADPH + O2 -> 2-Octaprenyl-6-hydroxyphenol + H2O + NADP+  (cytosol)
   Genes: 553973.6.peg.599

Subsystem: Ubiquinone and other terpenoid-quinone biosynthesis